Terpenoid backbone biosynthesis in Salmonella enterica subsp enterica serovar Enteritidis str 648898 4 5
Subsystem of AGORA2 Salmonella enterica subsp enterica serovar Enteritidis str 648898 4 5, a genome-scale metabolic model of Salmonella enterica subsp enterica serovar Enteritidis str 648898 4 5, version 2.01. It holds 19 reactions and 18 genes.

reaction | equation | compartment | EC | gene rule | PMID
1-deoxy-D-xylulose 5-phosphate synthase | Glyceraldehyde 3-phosphate + proton + Pyruvate -> Carbon dioxide + 1-deoxy-D-xylulose 5-phosphate | cytosol | 4.1.3.37 | 984220.3.3610.peg | -
1-deoxy-D-xylulose reductoisomerase, reversible | 1-deoxy-D-xylulose 5-phosphate + proton + Nicotinamide adenine dinucleotide phosphate - reduced <-> 2-C-methyl-D-erythritol 4-phosphate + Nicotinamide adenine dinucleotide phosphate | cytosol | 1.1.1.267 | SEEE9845_RS37390 or WP_000811903.1 | -
2-C-methyl-D-erythritol 4-phosphate cytidylyltransferase | 2-C-methyl-D-erythritol 4-phosphate + CTP + proton -> 4-(cytidine 5-diphospho)-2-C-methyl-D-erythritol + Diphosphate | cytosol | 2.7.7.60 | SEEE9845_RS36085 or WP_000741653.1 | -
4-(cytidine 5-diphospho)-2-C-methyl-D-erythritol kinase | 4-(cytidine 5-diphospho)-2-C-methyl-D-erythritol + ATP -> 2-phospho-4-(cytidine 5-diphospho)-2-C-methyl-D-erythritol + ADP + proton | cytosol | 2.7.1.148 | SEEE9845_RS28240 | -
2-C-methyl-D-erythritol 2,4-cyclodiphosphate synthase | 2-phospho-4-(cytidine 5-diphospho)-2-C-methyl-D-erythritol -> 2-C-methyl-D-erythritol 2,4-cyclodiphosphate + CMP | cytosol | 4.6.1.12 | WP_001219253.1 or SEEE9845_RS36080 | -
2C-methyl-D-erythritol 2,4 cyclodiphosphate dehydratase | 2-C-methyl-D-erythritol 2,4-cyclodiphosphate + Nicotinamide adenine dinucleotide - reduced -> 1-hydroxy-2-methyl-2-(E)-butenyl 4-diphosphate + Water + Nicotinamide adenine dinucleotide | cytosol | 1.17.7.1 | SEEE9845_RS38130 | -
1-hydroxy-2-methyl-2-(E)-butenyl 4-diphosphate reductase (dmpp) | 1-hydroxy-2-methyl-2-(E)-butenyl 4-diphosphate + proton + Nicotinamide adenine dinucleotide - reduced -> Dimethylallyl diphosphate + Water + Nicotinamide adenine dinucleotide | cytosol | 1.17.1.2 | SEEE9845_RS35710 or WP_001166428.1 | -
Dimethylallyl-diphosphate:aspulvinone-E dimethylallyltransferase | Aspulvinone E + 2 Dimethylallyl diphosphate <-> Aspulvinone H + 2 Diphosphate | cytosol | - | SEEE9845_RS43445 | -
4-hydroxy-3-methylbut-2-enyl diphosphate reductase (NADP), reversible | 1-hydroxy-2-methyl-2-(E)-butenyl 4-diphosphate + proton + Nicotinamide adenine dinucleotide phosphate - reduced <-> Dimethylallyl diphosphate + Water + Nicotinamide adenine dinucleotide phosphate | cytosol | 1.17.1.2 | SEEE9845_RS35710 or WP_001166428.1 | -
dimethylallyl-diphosphate:leachianone-G 2-dimethylallyltransferase | Dimethylallyl diphosphate + Leachianone G <-> Diphosphate + Sophoraflavanone G | cytosol | - | SEEE9845_RS39035 | -
dimethylallyl-diphosphate:naringenin 8-dimethylallyltransferase | Dimethylallyl diphosphate + Naringenin <-> Flavaprenin + Diphosphate | cytosol | - | WP_000139637.1 or SEEE9845_RS27450 | -
1-hydroxy-2-methyl-2-(E)-butenyl 4-diphosphate reductase (ipdp) | 1-hydroxy-2-methyl-2-(E)-butenyl 4-diphosphate + proton + Nicotinamide adenine dinucleotide - reduced -> Water + Isopentenyl diphosphate + Nicotinamide adenine dinucleotide | cytosol | 1.17.1.2 | SEEE9845_RS35710 or WP_001166428.1 | -
geranylgeranyltranstransferase | 2-trans,6-trans,10-trans-geranylgeranyl diphosphate(3-) + Isopentenyl diphosphate -> all-trans-Pentaprenyl diphosphate + Diphosphate | cytosol | 2.5.1.81 | WP_001047354.1 or SEEE9845_RS30340 | -
trans-pentaprenyltranstransferase | Isopentenyl diphosphate + all-trans-Pentaprenyl diphosphate -> all-trans-Hexaprenyl diphosphate + Diphosphate | cytosol | 2.5.1.90 | WP_001047354.1 or SEEE9845_RS30340 | -
trans-hexaprenyltranstransferase | all-trans-Hexaprenyl diphosphate + Isopentenyl diphosphate -> all-trans-Heptaprenyl diphosphate + Diphosphate | cytosol | 2.5.1.30 | SEEE9845_RS30340 or WP_001047354.1 | -
all-trans-Heptaprenyltransferase | all-trans-Heptaprenyl diphosphate + Isopentenyl diphosphate -> all-trans-Octaprenyl diphosphate + Diphosphate | cytosol | 2.5.1.90 | SEEE9845_RS30340 or WP_001047354.1 | -
isopentenyl-diphosphateNAD(P)+ oxidoreductase | 1-hydroxy-2-methyl-2-(E)-butenyl 4-diphosphate + proton + Nicotinamide adenine dinucleotide phosphate - reduced -> Water + Isopentenyl diphosphate + Nicotinamide adenine dinucleotide phosphate | cytosol | 1.17.1.2 | WP_001166428.1 or SEEE9845_RS35710 | -
S-prenyl-L-cysteine:oxygen oxidoreductase | Water + O2 + Prenyl-L-cysteine -> L-cysteine + Hydrogen peroxide + Prenal | cytosol | - | WP_000051467.1 | -
solanesyl-diphosphate:4-hydroxybenzoate nonaprenyltransferase | 4-hydroxybenzoate + all-trans-Nonaprenyl diphosphate; solanesyl diphosphate <-> Nonaprenyl-4-hydroxybenzoate + Diphosphate | cytosol | - | SEEE9845_RS43445 | -